Sphingolipid metabolism in Escherichia coli BCE019 MS 13
Subsystem of AGORA2 Escherichia coli BCE019 MS 13, a genome-scale metabolic model of Escherichia coli BCE019 MS 13, version 2.01. It holds 12 reactions and 6 genes.

reaction | equation | compartment | EC | gene rule | PMID
N-Acetyl-D-galactosaminyl-(N-acetylneuraminyl)-D-galactosyl-D-glucosylceramide Hydrolase | N-Acetyl-D-galactosaminyl-1,4-beta-N-acetylneuraminyl-2,3-alpha-D- galactosyl-1,4-beta-D-glucosylceramide + H2O ⇌ N-acetylneuraminate + GA2 | cytosol | - | WP_000871505.1 | -
(N-Acetylneuraminyl)-D-galactosyl-D-glucosylceramide hydrolase | beta-D-Galactosyl-1,4-beta-D-glucosylceramide + N-acetylneuraminate ⇌ alpha-N-acetylneuraminosyl-(2->3)-beta-D-galactosyl-(1->4)-beta-D-glucosylceramide(1-) + H2O | cytosol | - | WP_000871505.1 | -
beta-D-Galactosyl-1,4-beta-D-glucosylceramide galactohydrolase | beta-D-Galactosyl-1,4-beta-D-glucosylceramide + H2O ⇌ D-Galactose + D-glucosyl-N-acylsphingosine | cytosol | - | ECBCE019MS13_RS21915 | -
beta-D-Galactosyl-1,4-beta-D-glucosylceramide galactohydrolase | beta-D-Galactosyl-1,4-beta-D-glucosylceramide + H2O ⇌ beta D-Galactose + D-glucosyl-N-acylsphingosine | cytosol | - | ECBCE019MS13_RS21915 | -
Phosphatidate Phosphatase | ceramide 1-phosphate(2-) + H2O → N-acylsphingosine + phosphate | cytosol | 3.1.3.4 | WP_001299673.1 | -
Sphingomyelin Synthase (Homo Sapiens) | N-acylsphingosine + Phosphatidylcholine → diglyceride + sphingomyelin betaine | cytosol | - | WP_001698747.1 | -
Phosphatidate Phosphatase | H2O + sphingosine 1-phosphate(1-) → phosphate + sphingosine(1+) | cytosol | 3.1.3.4 | WP_001299673.1 | -
Sialidase, Cytosol (Neu2) | N-acetylneuraminosyl-D-galactosyl-N-acetyl-D-galactosaminyl-(N-acetylneuraminosyl)-D-galactosyl-D-glucosylceramide dianion + H2O → N-acetylneuraminate + ganglioside GM1 | cytosol | - | WP_000871505.1 | -
Serine C-Palmitoyltransferase | H+ + Palmitoyl-CoA (n-C16:0CoA) + L-serine → (2S)-1-hydroxy-3-oxooctadecan-2-aminium + CO2 + CoA | cytosol | 2.3.1.50 | WP_001699473.1 | -
3-Sn-Phosphatidate Phosphohydrolase Sphingolipid Metabolism | H2O + (2S,3R)-2-azaniumyl-3-hydroxyoctadecyl phosphate → phosphate + sphinganine(1+) | cytosol | 3.1.3.4 | WP_001299673.1 | -
S-Adenosyl-L-Methionine:Methylethanolamine Phosphate N-Methyltransferase | N-methylethanolaminium phosphate(1-) + S-Adenosyl-L-methionine ⇌ Phosphodimethylethanolamine + S-Adenosyl-L-homocysteine + 2 H+ | cytosol | 2.1.1.103 | WP_000139041.1 | -
S-Adenosyl-L-Methionine:Phosphodimethylethanolamine N-Methyltransferase | Phosphodimethylethanolamine + S-Adenosyl-L-methionine ⇌ S-Adenosyl-L-homocysteine + choline phosphate(1-) | cytosol | 2.1.1.103 | WP_000139041.1 | -

Genes: WP_000871505.1, ECBCE019MS13_RS21915, WP_001299673.1, WP_001699473.1, WP_001698747.1, WP_000139041.1